# Nicotinate and nicotinamide metabolism - Streptococcus pneumoniae Hungary19A 6 (serotype 19A)
KEGG pathway spv00760
Organism: Streptococcus pneumoniae Hungary19A 6 (serotype 19A) (Prokaryotes > Bacteria > Bacilli > Streptococcus)
Genes are placed on KEGG's reference pathway by orthology. The organism may not use every step.
Class: Metabolism > Metabolism of cofactors and vitamins

## NAD biosynthesis, aspartate => quinolinate => NAD (module M00115, partly present)
Step 1: L-Aspartate => Iminoaspartate. Reaction R00481 or R07410 or R07407. No gene is listed for this step.
Step 2: Iminoaspartate => Quinolinate. Reaction R04292. No gene is listed for this step.
Step 3: Quinolinate => Nicotinate D-ribonucleotide. Nicotinate D-ribonucleotide + Diphosphate + CO2 <=> Quinolinate + 5-Phospho-alpha-D-ribose 1-diphosphate (R03348, EC 2.4.2.19). Catalysed by nicotinate-nucleotide pyrophosphorylase (carboxylating): nadC (SPH_2171).
Step 4: Nicotinate D-ribonucleotide <=> Deamino-NAD+. ATP + Nicotinate D-ribonucleotide <=> Diphosphate + Deamino-NAD+ (R03005, EC 2.7.7.18). Catalysed by nicotinate-nucleotide adenylyltransferase: nadD (SPH_1856).
Step 5: Deamino-NAD+ => NAD+. ATP + Deamino-NAD+ + Ammonia <=> AMP + Diphosphate + NAD+ (R00189, EC 6.3.1.5). Catalysed by NAD+ synthase: nadE (SPH_1550).

## Further reactions
- Nicotinate D-ribonucleotide <=> Nicotinate. Nicotinate D-ribonucleotide + Diphosphate + ADP + Orthophosphate <=> Nicotinate + 5-Phospho-alpha-D-ribose 1-diphosphate + ATP + H2O + H+ (R01724, EC 6.3.4.21). Catalysed by nicotinate phosphoribosyltransferase: pncB (SPH_1551).
- Nicotinate D-ribonucleoside <=> Nicotinate. Nicotinate D-ribonucleoside + Orthophosphate <=> Nicotinate + alpha-D-Ribose 1-phosphate + H+ (R02295, EC 2.4.2.1). Catalysed by purine-nucleoside phosphorylase: SPH_0929; purine-nucleoside phosphorylase: deoD (SPH_0934).
- Nicotinamide D-ribonucleotide <=> NAD+. ATP + Nicotinamide D-ribonucleotide <=> Diphosphate + NAD+ (R00137, EC 2.7.7.18). Catalysed by nicotinate-nucleotide adenylyltransferase: nadD.
- NAD+ => NADP+. ATP + NAD+ <=> ADP + NADP+ (R00104, EC 2.7.1.23). Catalysed by NAD+ kinase: SPH_1189.
- Nicotinamide-beta-riboside <=> Nicotinamide. Nicotinamide-beta-riboside + Orthophosphate <=> Nicotinamide + alpha-D-Ribose 1-phosphate (R02294, EC 2.4.2.1). Catalysed by purine-nucleoside phosphorylase: SPH_0929; purine-nucleoside phosphorylase: deoD.
